AGORA2 Streptococcus pneumoniae INV200: Purine catabolism
Organism: Streptococcus pneumoniae INV200
7 reactions and 6 genes.

1. 5aizc decarboxylase (5AIZCDC), EC 4.1.1.21
   5-amino-1-(5-phospho-D-ribosyl)imidazole-4-carboxylate + H+ → 5-amino-1-(5-phospho-D-ribosyl)imidazole + CO2  (cytosol)
   Genes: (SPNINV200_RS00305 and SPNINV200_RS00310) or SPNINV200_RS00310 or SPNINV200_RS00305

2. Purine-Nucleoside Phosphorylase (Deoxyadenosine) (PUNP2), EC 2.4.2.1
   2-deoxyadenosine + phosphate ⇌ 2-Deoxy-D-ribose 1-phosphate + Adenine  (cytosol)
   Genes: SPNINV200_RS03905 or SPNINV200_RS03925

3. Purine-Nucleoside Phosphorylase (Deoxyguanosine) (PUNP4), EC 2.4.2.1, 2.4.2.4
   Deoxyguanosine + phosphate ⇌ 2-Deoxy-D-ribose 1-phosphate + Guanine  (cytosol)
   Genes: SPNINV200_RS03925 or SPNINV200_RS03905

4. Purine-Nucleoside Phosphorylase (Deoxyinosine) (PUNP6), EC 2.4.2.1, 2.4.2.4
   Deoxyinosine + phosphate ⇌ 2-Deoxy-D-ribose 1-phosphate + Hypoxanthine  (cytosol)
   Genes: SPNINV200_RS03925 or SPNINV200_RS03905

5. Purine-Nucleoside Phosphorylase (Inosine) (PUNP5), EC 2.4.2.1, 2.4.2.15
   Inosine + phosphate ⇌ Hypoxanthine + alpha-D-Ribose 1-phosphate  (cytosol)
   Genes: SPNINV200_RS03905 or SPNINV200_RS03925

6. Purine-Nucleoside Phosphorylase (Guanosine) (PUNP3), EC 2.4.2.1, 2.4.2.15
   Guanosine + phosphate ⇌ Guanine + alpha-D-Ribose 1-phosphate  (cytosol)
   Genes: SPNINV200_RS03905 or SPNINV200_RS03925

7. xanthine phosphoribosyltransferase (XPPT), EC 2.4.2.22, 2.4.2.8
   5-Phospho-alpha-D-ribose 1-diphosphate + Xanthine → Diphosphate + Xanthosine 5-phosphate  (cytosol)
   Genes: SPNINV200_RS00060 or SPNINV200_RS08860

Genes: SPNINV200_RS00305, SPNINV200_RS00310, SPNINV200_RS03905, SPNINV200_RS03925, SPNINV200_RS00060, SPNINV200_RS08860